Phenylpropanoid biosynthesis in Zea mays (part 12 of 12)
Subsystem of v1 (niazchebuet/mazie_CH), a genome-scale metabolic model of Zea mays. It holds 126 reactions and 106 genes.
The model file names no subsystems; reactions are grouped by the subsystem or pathway that their identifiers have in BiGG, VMH, KEGG or MetaCyc, so a group may be only a fragment of its pathway.

reaction | equation | compartment | EC | gene rule | PMID
R07443[x]: donor hydrogen-peroxide oxidoreductase | 5-Hydroxyconiferyl Alcohol -> 5-Hydroxy-Guaiacyl Lignin |  Bundle Sheath Peroxisome | - | LOC100283382 or LOC100280824 or LOC100283382 or LOC100125639 or LOC100283382 or LOC100284887 or LOC100283382 or LOC103633187 or LOC100283382 or LOC103639570 or LOC100283382 or LOC100282124 or LOC100283382 or LOC100191217 or LOC100283382 or LOC100192761 or LOC100283382 or LOC103647239 or LOC100283382 or GRMZM2G115209 or LOC100283382 or AC205413.4_FG001 or LOC100283382 or AC230013.2_FG002 or LOC100283382 or LOC103635254 or LOC100283382 or LOC100192603 or LOC100283382 or LOC100279575 or LOC100283382 or LOC103638909 or LOC100283382 or LOC107548102 or LOC100283382 or LOC100191905 or LOC100283382 or LOC103635713 or LOC100283382 or LOC100282284 or LOC100283382 or LOC100382459 or LOC100283382 or LOC103633271 or LOC100283382 or LOC100273221 or LOC100283382 or LOC100285899 or LOC100283382 or LOC100281950 or LOC100283382 or LOC103628960 or LOC100283382 or AC197758.3_FG004 or LOC100283382 or AC211164.5_FG004 or LOC100283382 or LOC100216632 or LOC100283382 or LOC100272764 or LOC100283382 or LOC100384634 or LOC100283382 or LOC103642084 or LOC100283382 or LOC100280551 or LOC100283382 or LOC542369 or LOC100280824 or LOC100125639 or LOC100280824 or LOC100284887 or LOC100280824 or LOC103633187 or LOC100280824 or LOC103639570 or LOC100280824 or LOC100282124 or LOC100280824 or LOC100191217 or LOC100280824 or LOC100192761 or LOC100280824 or LOC103647239 or LOC100280824 or GRMZM2G115209 or LOC100280824 or AC205413.4_FG001 or LOC100280824 or AC230013.2_FG002 or LOC100280824 or LOC103635254 or LOC100280824 or LOC100192603 or LOC100280824 or LOC100279575 or LOC100280824 or LOC103638909 or LOC100280824 or LOC107548102 or LOC100280824 or LOC100191905 or LOC100280824 or LOC103635713 or LOC100280824 or LOC100282284 or LOC100280824 or LOC100382459 or LOC100280824 or LOC103633271 or LOC100280824 or LOC100273221 or LOC100280824 or LOC100285899 or LOC100280824 or LOC100281950 or LOC100280824 or LOC103628960 or LOC100280824 or AC197758.3_FG004 or LOC100280824 or AC211164.5_FG004 or LOC100280824 or LOC100216632 or LOC100280824 or LOC100272764 or LOC100280824 or LOC100384634 or LOC100280824 or LOC103642084 or LOC100280824 or LOC100280551 or LOC100280824 or LOC542369 or LOC100125639 or LOC100284887 or LOC100125639 or LOC103633187 or LOC100125639 or LOC103639570 or LOC100125639 or LOC100282124 or LOC100125639 or LOC100191217 or LOC100125639 or LOC100192761 or LOC100125639 or LOC103647239 or LOC100125639 or GRMZM2G115209 or LOC100125639 or AC205413.4_FG001 or LOC100125639 or AC230013.2_FG002 or LOC100125639 or LOC103635254 or LOC100125639 or LOC100192603 or LOC100125639 or LOC100279575 or LOC100125639 or LOC103638909 or LOC100125639 or LOC107548102 or LOC100125639 or LOC100191905 or LOC100125639 or LOC103635713 or LOC100125639 or LOC100282284 or LOC100125639 or LOC100382459 or LOC100125639 or LOC103633271 or LOC100125639 or LOC100273221 or LOC100125639 or LOC100285899 or LOC100125639 or LOC100281950 or LOC100125639 or LOC103628960 or LOC100125639 or AC197758.3_FG004 or LOC100125639 or AC211164.5_FG004 or LOC100125639 or LOC100216632 or LOC100125639 or LOC100272764 or LOC100125639 or LOC100384634 or LOC100125639 or LOC103642084 or LOC100125639 or LOC100280551 or LOC100125639 or LOC542369 or LOC100284887 or LOC103633187 or LOC100284887 or LOC103639570 or LOC100284887 or LOC100282124 or LOC100284887 or LOC100191217 or LOC100284887 or LOC100192761 or LOC100284887 or LOC103647239 or LOC100284887 or GRMZM2G115209 or LOC100284887 or AC205413.4_FG001 or LOC100284887 or AC230013.2_FG002 or LOC100284887 or LOC103635254 or LOC100284887 or LOC100192603 or LOC100284887 or LOC100279575 or LOC100284887 or LOC103638909 or LOC100284887 or LOC107548102 or LOC100284887 or LOC100191905 or LOC100284887 or LOC103635713 or LOC100284887 or LOC100282284 or LOC100284887 or LOC100382459 or LOC100284887 or LOC103633271 or LOC100284887 or LOC100273221 or LOC100284887 or LOC100285899 or LOC100284887 or LOC100281950 or LOC100284887 or LOC103628960 or LOC100284887 or AC197758.3_FG004 or LOC100284887 or AC211164.5_FG004 or LOC100284887 or LOC100216632 or LOC100284887 or LOC100272764 or LOC100284887 or LOC100384634 or LOC100284887 or LOC103642084 or LOC100284887 or LOC100280551 or LOC100284887 or LOC542369 or LOC103633187 or LOC103639570 or LOC103633187 or LOC100282124 or LOC103633187 or LOC100191217 or LOC103633187 or LOC100192761 or LOC103633187 or LOC103647239 or LOC103633187 or GRMZM2G115209 or LOC103633187 or AC205413.4_FG001 or LOC103633187 or AC230013.2_FG002 or LOC103633187 or LOC103635254 or LOC103633187 or LOC100192603 or LOC103633187 or LOC100279575 or LOC103633187 or LOC103638909 or LOC103633187 or LOC107548102 or LOC103633187 or LOC100191905 or LOC103633187 or LOC103635713 or LOC103633187 or LOC100282284 or LOC103633187 or LOC100382459 or LOC103633187 or LOC103633271 or LOC103633187 or LOC100273221 or LOC103633187 or LOC100285899 or LOC103633187 or LOC100281950 or LOC103633187 or LOC103628960 or LOC103633187 or AC197758.3_FG004 or LOC103633187 or AC211164.5_FG004 or LOC103633187 or LOC100216632 or LOC103633187 or LOC100272764 or LOC103633187 or LOC100384634 or LOC103633187 or LOC103642084 or LOC103633187 or LOC100280551 or LOC103633187 or LOC542369 or LOC103639570 or LOC100282124 or LOC103639570 or LOC100191217 or LOC103639570 or LOC100192761 or LOC103639570 or LOC103647239 or LOC103639570 or GRMZM2G115209 or LOC103639570 or AC205413.4_FG001 or LOC103639570 or AC230013.2_FG002 or LOC103639570 or LOC103635254 or LOC103639570 or LOC100192603 or LOC103639570 or LOC100279575 or LOC103639570 or LOC103638909 or LOC103639570 or LOC107548102 or LOC103639570 or LOC100191905 or LOC103639570 or LOC103635713 or LOC103639570 or LOC100282284 or LOC103639570 or LOC100382459 or LOC103639570 or LOC103633271 or LOC103639570 or LOC100273221 or LOC103639570 or LOC100285899 or LOC103639570 or LOC100281950 or LOC103639570 or LOC103628960 or LOC103639570 or AC197758.3_FG004 or LOC103639570 or AC211164.5_FG004 or LOC103639570 or LOC100216632 or LOC103639570 or LOC100272764 or LOC103639570 or LOC100384634 or LOC103639570 or LOC103642084 or LOC103639570 or LOC100280551 or LOC103639570 or LOC542369 or LOC100282124 or LOC100191217 or LOC100282124 or LOC100192761 or LOC100282124 or LOC103647239 or LOC100282124 or GRMZM2G115209 or LOC100282124 or AC205413.4_FG001 or LOC100282124 or AC230013.2_FG002 or LOC100282124 or LOC103635254 or LOC100282124 or LOC100192603 or LOC100282124 or LOC100279575 or LOC100282124 or LOC103638909 or LOC100282124 or LOC107548102 or LOC100282124 or LOC100191905 or LOC100282124 or LOC103635713 or LOC100282124 or LOC100282284 or LOC100282124 or LOC100382459 or LOC100282124 or LOC103633271 or LOC100282124 or LOC100273221 or LOC100282124 or LOC100285899 or LOC100282124 or LOC100281950 or LOC100282124 or LOC103628960 or LOC100282124 or AC197758.3_FG004 or LOC100282124 or AC211164.5_FG004 or LOC100282124 or LOC100216632 or LOC100282124 or LOC100272764 or LOC100282124 or LOC100384634 or LOC100282124 or LOC103642084 or LOC100282124 or LOC100280551 or LOC100282124 or LOC542369 or LOC100191217 or LOC100192761 or LOC100191217 or LOC103647239 or LOC100191217 or GRMZM2G115209 or LOC100191217 or AC205413.4_FG001 or LOC100191217 or AC230013.2_FG002 or LOC100191217 or LOC103635254 or LOC100191217 or LOC100192603 or LOC100191217 or LOC100279575 or LOC100191217 or LOC103638909 or LOC100191217 or LOC107548102 or LOC100191217 or LOC100191905 or LOC100191217 or LOC103635713 or LOC100191217 or LOC100282284 or LOC100191217 or LOC100382459 or LOC100191217 or LOC103633271 or LOC100191217 or LOC100273221 or LOC100191217 or LOC100285899 or LOC100191217 or LOC100281950 or LOC100191217 or LOC103628960 or LOC100191217 or AC197758.3_FG004 or LOC100191217 or AC211164.5_FG004 or LOC100191217 or LOC100216632 or LOC100191217 or LOC100272764 or LOC100191217 or LOC100384634 or LOC100191217 or LOC103642084 or LOC100191217 or LOC100280551 or LOC100191217 or LOC542369 or LOC100192761 or LOC103647239 or LOC100192761 or GRMZM2G115209 or LOC100192761 or AC205413.4_FG001 or LOC100192761 or AC230013.2_FG002 or LOC100192761 or LOC103635254 or LOC100192761 or LOC100192603 or LOC100192761 or LOC100279575 or LOC100192761 or LOC103638909 or LOC100192761 or LOC107548102 or LOC100192761 or LOC100191905 or LOC100192761 or LOC103635713 or LOC100192761 or LOC100282284 or LOC100192761 or LOC100382459 or LOC100192761 or LOC103633271 or LOC100192761 or LOC100273221 or LOC100192761 or LOC100285899 or LOC100192761 or LOC100281950 or LOC100192761 or LOC103628960 or LOC100192761 or AC197758.3_FG004 or LOC100192761 or AC211164.5_FG004 or LOC100192761 or LOC100216632 or LOC100192761 or LOC100272764 or LOC100192761 or LOC100384634 or LOC100192761 or LOC103642084 or LOC100192761 or LOC100280551 or LOC100192761 or LOC542369 or LOC103647239 or GRMZM2G115209 or LOC103647239 or AC205413.4_FG001 or LOC103647239 or AC230013.2_FG002 or LOC103647239 or LOC103635254 or LOC103647239 or LOC100192603 or LOC103647239 or LOC100279575 or LOC103647239 or LOC103638909 or LOC103647239 or LOC107548102 or LOC103647239 or LOC100191905 or LOC103647239 or LOC103635713 or LOC103647239 or LOC100282284 or LOC103647239 or LOC100382459 or LOC103647239 or LOC103633271 or LOC103647239 or LOC100273221 or LOC103647239 or LOC100285899 or LOC103647239 or LOC100281950 or LOC103647239 or LOC103628960 or LOC103647239 or AC197758.3_FG004 or LOC103647239 or AC211164.5_FG004 or LOC103647239 or LOC100216632 or LOC103647239 or LOC100272764 or LOC103647239 or LOC100384634 or LOC103647239 or LOC103642084 or LOC103647239 or LOC100280551 or LOC103647239 or LOC542369 or GRMZM2G115209 or AC205413.4_FG001 or GRMZM2G115209 or AC230013.2_FG002 or GRMZM2G115209 or LOC103635254 or GRMZM2G115209 or LOC100192603 or GRMZM2G115209 or LOC100279575 or GRMZM2G115209 or LOC103638909 or GRMZM2G115209 or LOC107548102 or GRMZM2G115209 or LOC100191905 or GRMZM2G115209 or LOC103635713 or GRMZM2G115209 or LOC100282284 or GRMZM2G115209 or LOC100382459 or GRMZM2G115209 or LOC103633271 or GRMZM2G115209 or LOC100273221 or GRMZM2G115209 or LOC100285899 or GRMZM2G115209 or LOC100281950 or GRMZM2G115209 or LOC103628960 or GRMZM2G115209 or AC197758.3_FG004 or GRMZM2G115209 or AC211164.5_FG004 or GRMZM2G115209 or LOC100216632 or GRMZM2G115209 or LOC100272764 or GRMZM2G115209 or LOC100384634 or GRMZM2G115209 or LOC103642084 or GRMZM2G115209 or LOC100280551 or GRMZM2G115209 or LOC542369 or AC205413.4_FG001 or AC230013.2_FG002 or AC205413.4_FG001 or LOC103635254 or AC205413.4_FG001 or LOC100192603 or AC205413.4_FG001 or LOC100279575 or AC205413.4_FG001 or LOC103638909 or AC205413.4_FG001 or LOC107548102 or AC205413.4_FG001 or LOC100191905 or AC205413.4_FG001 or LOC103635713 or AC205413.4_FG001 or LOC100282284 or AC205413.4_FG001 or LOC100382459 or AC205413.4_FG001 or LOC103633271 or AC205413.4_FG001 or LOC100273221 or AC205413.4_FG001 or LOC100285899 or AC205413.4_FG001 or LOC100281950 or AC205413.4_FG001 or LOC103628960 or AC205413.4_FG001 or AC197758.3_FG004 or AC205413.4_FG001 or AC211164.5_FG004 or AC205413.4_FG001 or LOC100216632 or AC205413.4_FG001 or LOC100272764 or AC205413.4_FG001 or LOC100384634 or AC205413.4_FG001 or LOC103642084 or AC205413.4_FG001 or LOC100280551 or AC205413.4_FG001 or LOC542369 or AC230013.2_FG002 or LOC103635254 or AC230013.2_FG002 or LOC100192603 or AC230013.2_FG002 or LOC100279575 or AC230013.2_FG002 or LOC103638909 or AC230013.2_FG002 or LOC107548102 or AC230013.2_FG002 or LOC100191905 or AC230013.2_FG002 or LOC103635713 or AC230013.2_FG002 or LOC100282284 or AC230013.2_FG002 or LOC100382459 or AC230013.2_FG002 or LOC103633271 or AC230013.2_FG002 or LOC100273221 or AC230013.2_FG002 or LOC100285899 or AC230013.2_FG002 or LOC100281950 or AC230013.2_FG002 or LOC103628960 or AC230013.2_FG002 or AC197758.3_FG004 or AC230013.2_FG002 or AC211164.5_FG004 or AC230013.2_FG002 or LOC100216632 or AC230013.2_FG002 or LOC100272764 or AC230013.2_FG002 or LOC100384634 or AC230013.2_FG002 or LOC103642084 or AC230013.2_FG002 or LOC100280551 or AC230013.2_FG002 or LOC542369 or LOC103635254 or LOC100192603 or LOC103635254 or LOC100279575 or LOC103635254 or LOC103638909 or LOC103635254 or LOC107548102 or LOC103635254 or LOC100191905 or LOC103635254 or LOC103635713 or LOC103635254 or LOC100282284 or LOC103635254 or LOC100382459 or LOC103635254 or LOC103633271 or LOC103635254 or LOC100273221 or LOC103635254 or LOC100285899 or LOC103635254 or LOC100281950 or LOC103635254 or LOC103628960 or LOC103635254 or AC197758.3_FG004 or LOC103635254 or AC211164.5_FG004 or LOC103635254 or LOC100216632 or LOC103635254 or LOC100272764 or LOC103635254 or LOC100384634 or LOC103635254 or LOC103642084 or LOC103635254 or LOC100280551 or LOC103635254 or LOC542369 or LOC100192603 or LOC100279575 or LOC100192603 or LOC103638909 or LOC100192603 or LOC107548102 or LOC100192603 or LOC100191905 or LOC100192603 or LOC103635713 or LOC100192603 or LOC100282284 or LOC100192603 or LOC100382459 or LOC100192603 or LOC103633271 or LOC100192603 or LOC100273221 or LOC100192603 or LOC100285899 or LOC100192603 or LOC100281950 or LOC100192603 or LOC103628960 or LOC100192603 or AC197758.3_FG004 or LOC100192603 or AC211164.5_FG004 or LOC100192603 or LOC100216632 or LOC100192603 or LOC100272764 or LOC100192603 or LOC100384634 or LOC100192603 or LOC103642084 or LOC100192603 or LOC100280551 or LOC100192603 or LOC542369 or LOC100279575 or LOC103638909 or LOC100279575 or LOC107548102 or LOC100279575 or LOC100191905 or LOC100279575 or LOC103635713 or LOC100279575 or LOC100282284 or LOC100279575 or LOC100382459 or LOC100279575 or LOC103633271 or LOC100279575 or LOC100273221 or LOC100279575 or LOC100285899 or LOC100279575 or LOC100281950 or LOC100279575 or LOC103628960 or LOC100279575 or AC197758.3_FG004 or LOC100279575 or AC211164.5_FG004 or LOC100279575 or LOC100216632 or LOC100279575 or LOC100272764 or LOC100279575 or LOC100384634 or LOC100279575 or LOC103642084 or LOC100279575 or LOC100280551 or LOC100279575 or LOC542369 or LOC103638909 or LOC107548102 or LOC103638909 or LOC100191905 or LOC103638909 or LOC103635713 or LOC103638909 or LOC100282284 or LOC103638909 or LOC100382459 or LOC103638909 or LOC103633271 or LOC103638909 or LOC100273221 or LOC103638909 or LOC100285899 or LOC103638909 or LOC100281950 or LOC103638909 or LOC103628960 or LOC103638909 or AC197758.3_FG004 or LOC103638909 or AC211164.5_FG004 or LOC103638909 or LOC100216632 or LOC103638909 or LOC100272764 or LOC103638909 or LOC100384634 or LOC103638909 or LOC103642084 or LOC103638909 or LOC100280551 or LOC103638909 or LOC542369 or LOC107548102 or LOC100191905 or LOC107548102 or LOC103635713 or LOC107548102 or LOC100282284 or LOC107548102 or LOC100382459 or LOC107548102 or LOC103633271 or LOC107548102 or LOC100273221 or LOC107548102 or LOC100285899 or LOC107548102 or LOC100281950 or LOC107548102 or LOC103628960 or LOC107548102 or AC197758.3_FG004 or LOC107548102 or AC211164.5_FG004 or LOC107548102 or LOC100216632 or LOC107548102 or LOC100272764 or LOC107548102 or LOC100384634 or LOC107548102 or LOC103642084 or LOC107548102 or LOC100280551 or LOC107548102 or LOC542369 or LOC100191905 or LOC103635713 or LOC100191905 or LOC100282284 or LOC100191905 or LOC100382459 or LOC100191905 or LOC103633271 or LOC100191905 or LOC100273221 or LOC100191905 or LOC100285899 or LOC100191905 or LOC100281950 or LOC100191905 or LOC103628960 or LOC100191905 or AC197758.3_FG004 or LOC100191905 or AC211164.5_FG004 or LOC100191905 or LOC100216632 or LOC100191905 or LOC100272764 or LOC100191905 or LOC100384634 or LOC100191905 or LOC103642084 or LOC100191905 or LOC100280551 or LOC100191905 or LOC542369 or LOC103635713 or LOC100282284 or LOC103635713 or LOC100382459 or LOC103635713 or LOC103633271 or LOC103635713 or LOC100273221 or LOC103635713 or LOC100285899 or LOC103635713 or LOC100281950 or LOC103635713 or LOC103628960 or LOC103635713 or AC197758.3_FG004 or LOC103635713 or AC211164.5_FG004 or LOC103635713 or LOC100216632 or LOC103635713 or LOC100272764 or LOC103635713 or LOC100384634 or LOC103635713 or LOC103642084 or LOC103635713 or LOC100280551 or LOC103635713 or LOC542369 or LOC100282284 or LOC100382459 or LOC100282284 or LOC103633271 or LOC100282284 or LOC100273221 or LOC100282284 or LOC100285899 or LOC100282284 or LOC100281950 or LOC100282284 or LOC103628960 or LOC100282284 or AC197758.3_FG004 or LOC100282284 or AC211164.5_FG004 or LOC100282284 or LOC100216632 or LOC100282284 or LOC100272764 or LOC100282284 or LOC100384634 or LOC100282284 or LOC103642084 or LOC100282284 or LOC100280551 or LOC100282284 or LOC542369 or LOC100382459 or LOC103633271 or LOC100382459 or LOC100273221 or LOC100382459 or LOC100285899 or LOC100382459 or LOC100281950 or LOC100382459 or LOC103628960 or LOC100382459 or AC197758.3_FG004 or LOC100382459 or AC211164.5_FG004 or LOC100382459 or LOC100216632 or LOC100382459 or LOC100272764 or LOC100382459 or LOC100384634 or LOC100382459 or LOC103642084 or LOC100382459 or LOC100280551 or LOC100382459 or LOC542369 or LOC103633271 or LOC100273221 or LOC103633271 or LOC100285899 or LOC103633271 or LOC100281950 or LOC103633271 or LOC103628960 or LOC103633271 or AC197758.3_FG004 or LOC103633271 or AC211164.5_FG004 or LOC103633271 or LOC100216632 or LOC103633271 or LOC100272764 or LOC103633271 or LOC100384634 or LOC103633271 or LOC103642084 or LOC103633271 or LOC100280551 or LOC103633271 or LOC542369 or LOC100273221 or LOC100285899 or LOC100273221 or LOC100281950 or LOC100273221 or LOC103628960 or LOC100273221 or AC197758.3_FG004 or LOC100273221 or AC211164.5_FG004 or LOC100273221 or LOC100216632 or LOC100273221 or LOC100272764 or LOC100273221 or LOC100384634 or LOC100273221 or LOC103642084 or LOC100273221 or LOC100280551 or LOC100273221 or LOC542369 or LOC100285899 or LOC100281950 or LOC100285899 or LOC103628960 or LOC100285899 or AC197758.3_FG004 or LOC100285899 or AC211164.5_FG004 or LOC100285899 or LOC100216632 or LOC100285899 or LOC100272764 or LOC100285899 or LOC100384634 or LOC100285899 or LOC103642084 or LOC100285899 or LOC100280551 or LOC100285899 or LOC542369 or LOC100281950 or LOC103628960 or LOC100281950 or AC197758.3_FG004 or LOC100281950 or AC211164.5_FG004 or LOC100281950 or LOC100216632 or LOC100281950 or LOC100272764 or LOC100281950 or LOC100384634 or LOC100281950 or LOC103642084 or LOC100281950 or LOC100280551 or LOC100281950 or LOC542369 or LOC103628960 or AC197758.3_FG004 or LOC103628960 or AC211164.5_FG004 or LOC103628960 or LOC100216632 or LOC103628960 or LOC100272764 or LOC103628960 or LOC100384634 or LOC103628960 or LOC103642084 or LOC103628960 or LOC100280551 or LOC103628960 or LOC542369 or AC197758.3_FG004 or AC211164.5_FG004 or AC197758.3_FG004 or LOC100216632 or AC197758.3_FG004 or LOC100272764 or AC197758.3_FG004 or LOC100384634 or AC197758.3_FG004 or LOC103642084 or AC197758.3_FG004 or LOC100280551 or AC197758.3_FG004 or LOC542369 or AC211164.5_FG004 or LOC100216632 or AC211164.5_FG004 or LOC100272764 or AC211164.5_FG004 or LOC100384634 or AC211164.5_FG004 or LOC103642084 or AC211164.5_FG004 or LOC100280551 or AC211164.5_FG004 or LOC542369 or LOC100216632 or LOC100272764 or LOC100216632 or LOC100384634 or LOC100216632 or LOC103642084 or LOC100216632 or LOC100280551 or LOC100216632 or LOC542369 or LOC100272764 or LOC100384634 or LOC100272764 or LOC103642084 or LOC100272764 or LOC100280551 or LOC100272764 or LOC542369 or LOC100384634 or LOC103642084 or LOC100384634 or LOC100280551 or LOC100384634 or LOC542369 or LOC103642084 or LOC100280551 or LOC103642084 or LOC542369 or LOC100280551 or LOC542369 | -
R06584[c]: rxn04438 | Feruloyl-CoA -> 5-Hydroxy-Feruloyl-CoA |  Bundle sheath cytosol | - | - | -
R06578[c]: S-adenosyl-L-methionine caffeoyl-CoA 3-O-methyltransferase | S-Adenosyl-L-Methionine + 5-Hydroxy-Feruloyl-CoA -> Adenosyl-Homo-Cys + Sinapoyl-CoA |  Bundle sheath cytosol | - | NP_001131288 | -
R02220[c]: sinapoyl aldehyde NADP+ oxidoreductase (CoA-sinapoylating) | H+ + NADPH + Sinapoyl-CoA -> CoA + NADP + Sinapaldehyde |  Bundle sheath cytosol | - | LOC542463 | -
R06584[m]: rxn04438 | Feruloyl-CoA -> 5-Hydroxy-Feruloyl-CoA |  Bundle sheath mitochondria | - | - | -
R06578[m]: S-adenosyl-L-methionine caffeoyl-CoA 3-O-methyltransferase | S-Adenosyl-L-Methionine + 5-Hydroxy-Feruloyl-CoA -> Adenosyl-Homo-Cys + Sinapoyl-CoA |  Bundle sheath mitochondria | - | NP_001131288 | -
R02220[m]: sinapoyl aldehyde NADP+ oxidoreductase (CoA-sinapoylating) | H+ + NADPH + Sinapoyl-CoA -> CoA + NADP + Sinapaldehyde |  Bundle sheath mitochondria | - | LOC542463 | -
R06584[p]: rxn04438 | Feruloyl-CoA -> 5-Hydroxy-Feruloyl-CoA |  Bundle sheath plastid | - | - | -
R06578[p]: S-adenosyl-L-methionine caffeoyl-CoA 3-O-methyltransferase | S-Adenosyl-L-Methionine + 5-Hydroxy-Feruloyl-CoA -> Adenosyl-Homo-Cys + Sinapoyl-CoA |  Bundle sheath plastid | - | NP_001131288 | -
R02220[p]: sinapoyl aldehyde NADP+ oxidoreductase (CoA-sinapoylating) | H+ + NADPH + Sinapoyl-CoA -> NADP + CoA + Sinapaldehyde |  Bundle sheath plastid | - | LOC542463 | -
R07441[p]: sinapoyl aldehyde NAD oxidoreductase | H2O + NAD + Sinapaldehyde -> H+ + NADH + Sinapate |  Bundle sheath plastid | - | LOC541913 | -
R06584[n]: rxn04438 | Feruloyl-CoA -> 5-Hydroxy-Feruloyl-CoA |  Mesophyll mitochondria | - | - | -
R06578[n]: S-adenosyl-L-methionine caffeoyl-CoA 3-O-methyltransferase | S-Adenosyl-L-Methionine + 5-Hydroxy-Feruloyl-CoA -> Adenosyl-Homo-Cys + Sinapoyl-CoA |  Mesophyll mitochondria | - | NP_001131288 | -
R02220[n]: sinapoyl aldehyde NADP+ oxidoreductase (CoA-sinapoylating) | H+ + NADPH + Sinapoyl-CoA -> CoA + NADP + Sinapaldehyde |  Mesophyll mitochondria | - | LOC542463 | -
R06584[q]: rxn04438 | Feruloyl-CoA -> 5-Hydroxy-Feruloyl-CoA |  Mesophyll plastid | - | - | -
R06578[q]: S-adenosyl-L-methionine caffeoyl-CoA 3-O-methyltransferase | S-Adenosyl-L-Methionine + 5-Hydroxy-Feruloyl-CoA -> Adenosyl-Homo-Cys + Sinapoyl-CoA |  Mesophyll plastid | - | NP_001131288 | -
R02220[q]: sinapoyl aldehyde NADP+ oxidoreductase (CoA-sinapoylating) | H+ + NADPH + Sinapoyl-CoA -> CoA + NADP + Sinapaldehyde |  Mesophyll plastid | - | LOC542463 | -
R07826[c]: p-coumarate 3-hydroxylase | 4-Coumarate -> Caffeate |  Bundle sheath cytosol | - | LOC100274274 | -
R01943[c]: Caffeate CoA ligase (AMP-forming)|3,4-Dihydroxy-trans-cinnamate CoA ligase (AMP-forming) | ATP + CoA + Caffeate -> Diphosphate + AMP + Caffeoyl-CoA |  Bundle sheath cytosol | - | LOC100274307 or LOC100382272 or LOC100283944 or LOC103653944 or LOC100191850 or LOC100272376 or LOC100383549 or LOC542166 or GRMZM2G174732 or LOC100283944 or LOC103637741 or LOC100191997 | -
R03366[c]: S-Adenosyl-L-methionine 3,4-dihydroxy-trans-cinnamate 3-O-methyltransferase | S-Adenosyl-L-Methionine + Caffeate -> Ferulate + Adenosyl-Homo-Cys |  Bundle sheath cytosol | - | AC196475.3_FG or LOC103640406 or bm3 | -
R03367[c]: rxn02415 | Caffeate -> CO2 + 3,4-Dihydroxystyrene |  Bundle sheath cytosol | - | GRMZM2G042269 | -
R07826[p]: p-coumarate 3-hydroxylase | 4-Coumarate -> Caffeate |  Bundle sheath plastid | - | LOC100274274 | -
R03367[p]: rxn02415 | Caffeate -> CO2 + 3,4-Dihydroxystyrene |  Bundle sheath plastid | - | GRMZM2G042269 | -
R01945[c]: Caffeoyl-CoA quinate O-(3,4-dihydroxycinnamoyl)transferase | CoA + Caffeoylquinate -> Caffeoyl-CoA + Quinate |  Bundle sheath cytosol | - | - | -
R07432[c]: p-coumaroyl-CoA quinate hydroxycinnamoyltransferase | P-Coumaroyl-CoA + Quinate -> CoA + 4-Coumaroylquinate |  Bundle sheath cytosol | - | LOC103642623 or LOC100284056 or LOC103642623 or LOC100194386 or LOC103642623 or AC155610.2_FGP007 or LOC103642623 or LOC100279386 or LOC100284056 or LOC100194386 or LOC100284056 or AC155610.2_FGP007 or LOC100284056 or LOC100279386 or LOC100194386 or AC155610.2_FGP007 or LOC100194386 or LOC100279386 or AC155610.2_FGP007 or LOC100279386 | -
R04342[c]: trans-5-O-(4-coumaroyl)-D-quinate,NADPH oxygen oxidoreductase (3'-hydorxylating) | Oxygen + H+ + NADPH + 4-Coumaroylquinate -> H2O + NADP + Caffeoylquinate |  Bundle sheath cytosol | - | LOC100274274 or LOC100191539 or LOC100274274 or GRMZM2G510303 or LOC100191539 or GRMZM2G510303 | -
R01945[d]: Caffeoyl-CoA quinate O-(3,4-dihydroxycinnamoyl)transferase | CoA + Caffeoylquinate -> Caffeoyl-CoA + Quinate |  Mesophyll cytosol | - | - | -
R07432[d]: p-coumaroyl-CoA quinate hydroxycinnamoyltransferase | P-Coumaroyl-CoA + Quinate -> CoA + 4-Coumaroylquinate |  Mesophyll cytosol | - | LOC103642623 or LOC100284056 or LOC103642623 or LOC100194386 or LOC103642623 or AC155610.2_FGP007 or LOC103642623 or LOC100279386 or LOC100284056 or LOC100194386 or LOC100284056 or AC155610.2_FGP007 or LOC100284056 or LOC100279386 or LOC100194386 or AC155610.2_FGP007 or LOC100194386 or LOC100279386 or AC155610.2_FGP007 or LOC100279386 | -
R04342[d]: trans-5-O-(4-coumaroyl)-D-quinate,NADPH oxygen oxidoreductase (3'-hydorxylating) | Oxygen + H+ + NADPH + 4-Coumaroylquinate -> H2O + NADP + Caffeoylquinate |  Mesophyll cytosol | - | LOC100274274 or LOC100191539 or LOC100274274 or GRMZM2G510303 or LOC100191539 or GRMZM2G510303 | -
R02416[c]: 4-Coumaroyl-CoA shikimate O-(hydroxycinnamoyl)transferase | Shikimate + P-Coumaroyl-CoA -> CoA + 4-Coumaroylshikimate |  Bundle sheath cytosol | - | LOC103642623 or LOC100284056 or LOC103642623 or LOC100194386 or LOC103642623 or AC155610.2_FGP007 or LOC103642623 or LOC100279386 or LOC100284056 or LOC100194386 or LOC100284056 or AC155610.2_FGP007 or LOC100284056 or LOC100279386 or LOC100194386 or AC155610.2_FGP007 or LOC100194386 or LOC100279386 or AC155610.2_FGP007 or LOC100279386 | -
R06582[c]: trans-5-O-(4-coumaroyl)-D-shikimate,NADPH oxygen oxidoreductase (3'-hydorxylating) | Oxygen + H+ + NADPH + 4-Coumaroylshikimate -> H2O + NADP + 5-O-Caffeoylshikimic Acid |  Bundle sheath cytosol | - | LOC100274274 or LOC100191539 or LOC100274274 or GRMZM2G510303 or LOC100191539 or GRMZM2G510303 | -
R07433[c]: 5-O-caffeoylshikimic acid shikimate hydroxycinnamoyltransferase | CoA + 5-O-Caffeoylshikimic Acid -> Shikimate + Caffeoyl-CoA |  Bundle sheath cytosol | - | - | -
R02416[d]: 4-Coumaroyl-CoA shikimate O-(hydroxycinnamoyl)transferase | Shikimate + P-Coumaroyl-CoA -> CoA + 4-Coumaroylshikimate |  Mesophyll cytosol | - | LOC103642623 or LOC100284056 or LOC103642623 or LOC100194386 or LOC103642623 or AC155610.2_FGP007 or LOC103642623 or LOC100279386 or LOC100284056 or LOC100194386 or LOC100284056 or AC155610.2_FGP007 or LOC100284056 or LOC100279386 or LOC100194386 or AC155610.2_FGP007 or LOC100194386 or LOC100279386 or AC155610.2_FGP007 or LOC100279386 | -
R06582[d]: trans-5-O-(4-coumaroyl)-D-shikimate,NADPH oxygen oxidoreductase (3'-hydorxylating) | Oxygen + H+ + NADPH + 4-Coumaroylshikimate -> H2O + NADP + 5-O-Caffeoylshikimic Acid |  Mesophyll cytosol | - | LOC100274274 or LOC100191539 or LOC100274274 or GRMZM2G510303 or LOC100191539 or GRMZM2G510303 | -
R07433[d]: 5-O-caffeoylshikimic acid shikimate hydroxycinnamoyltransferase | CoA + 5-O-Caffeoylshikimic Acid -> Shikimate + Caffeoyl-CoA |  Mesophyll cytosol | - | - | -
R03710[p]: UDPglucose trans-2-hydroxycinnamate O-beta-D-glucosyltransferase | UDP-Glucose + 2-Coumarate -> UDP + Trans-Beta-D-Glucosyl-2-Hydroxycinnamate |  Bundle sheath plastid | - | - | -
R04998_mod[p]: beta-D-Glucosyl-2-coumarinate glucohydrolase | H2O + Trans-Beta-D-Glucosyl-2-Hydroxycinnamate -> Alpha-Glucose + 2-Coumarate |  Bundle sheath plastid | - | LOC100279508 or LOC100192939 or LOC103650331 or AC234160.1_FG003 or LOC103630392 or LOC542414 or LOC100272792 or LOC100272792 or LOC103626358 or LOC100216811 or LOC100274288 or AC217401.3_FGP002 | -
R04999_mod[p]: rxn03403 | 2-Coumarate -> H2O + Coumarin |  Bundle sheath plastid | - | - | -
R03710[q]: UDPglucose trans-2-hydroxycinnamate O-beta-D-glucosyltransferase | UDP-Glucose + 2-Coumarate -> UDP + Trans-Beta-D-Glucosyl-2-Hydroxycinnamate |  Mesophyll plastid | - | - | -
R04998_mod[q]: beta-D-Glucosyl-2-coumarinate glucohydrolase | H2O + Trans-Beta-D-Glucosyl-2-Hydroxycinnamate -> Alpha-Glucose + 2-Coumarate |  Mesophyll plastid | - | LOC100279508 or LOC100192939 or LOC103650331 or AC234160.1_FG003 or LOC103630392 or LOC542414 or LOC100272792 or LOC100272792 or LOC103626358 or LOC100216811 or LOC100274288 or AC217401.3_FGP002 | -
R04999_mod[q]: rxn03403 | 2-Coumarate -> H2O + Coumarin |  Mesophyll plastid | - | - | -